One subsystem of Faecalibacterium_prausnitzii_SL3_3_fna_assembly_RAST_fbamodel_SEED_model (hzauzqy/Exogenous-Nutrients), a genome-scale metabolic model of Faecalibacterium prausnitzii: 31 reactions and 16 genes.
The model file names no subsystems; reactions are grouped by the subsystem or pathway that their identifiers have in BiGG, VMH, KEGG or MetaCyc, so a group may be only a fragment of its pathway.

reaction | equation | compartment | EC | gene rule | PMID
(3R)-3-Hydroxybutanoyl-[acyl-carrier-protein] hydro-lyase | (R)-3-Hydroxyoctanoyl-[acyl-carrier protein] <=> H2O + (2E)-Octenoyl-[acp] | cytosol_0 | 2.3.1.85, 2.3.1.86, 4.2.1.58 | COBRAProtein207 | -
Octanoyl acyl carrier protein malonyl CoA C acyltransferasedecarboxylating oxoacyl and enoyl reducing | H+ + (2E)-Octenoyl-[acp] + NADH => NAD + Octanoyl-ACP | cytosol_0 | 1.3.1.9, 2.3.1.86 | COBRAProtein273 | -
Octanoyl acyl carrier protein malonyl acyl carrier protein C acyltransferase decarboxylating | Malonyl-acyl-carrierprotein- + Octanoyl-ACP => CO2 + ACP + 3-oxodecanoyl-acp | cytosol_0 | 2.3.1.179, 2.3.1.180, 2.3.1.41 | COBRAProtein234 | -
(3R)-3-Hydroxydecanoyl-[acyl-carrier-protein]:NADP+ oxidoreductase | NADP + (R)-3-Hydroxydecanoyl-[acyl-carrier protein] <=> H+ + NADPH + 3-oxodecanoyl-acp | cytosol_0 | 1.1.1.100, 2.3.1.85, 2.3.1.86 | COBRAProtein297 or COBRAProtein265 | -
Malonyl CoA acyl carrier protein S malonyltransferase | H+ + ACP + Malonyl-CoA <=> CoA + Malonyl-acyl-carrierprotein- | cytosol_0 | 2.3.1.39, 2.3.1.85, 2.3.1.86 | COBRAProtein487 or COBRAProtein241 or COBRAProtein242 or COBRAProtein243 | -
butyryl acyl carrier protein malonyl acyl carrier protein C acyltransferase decarboxylating | Butyryl-ACP + Malonyl-acyl-carrierprotein- => CO2 + ACP + 3-Oxohexanoyl-[acp] | cytosol_0 | 2.3.1.179, 2.3.1.180, 2.3.1.41 | COBRAProtein234 | -
(3R)-3-Hydroxyhexanoyl-[acyl-carrier-protein]:NADP+ oxidoreductase | NADP + D-3-Hydroxyhexanoyl-[acp] <=> NADPH + 3-Oxohexanoyl-[acp] | cytosol_0 | 1.1.1.100, 2.3.1.85, 2.3.1.86 | COBRAProtein297 or COBRAProtein265 | -
acetyl-CoA:[acyl-carrier-protein] S-acetyltransferase | Acetyl-CoA + ACP <=> CoA + Acetyl-ACP | cytosol_0 | 2.3.1.179, 2.3.1.180, 2.3.1.38 | COBRAProtein243 or COBRAProtein242 or COBRAProtein241 | -
Acyl acyl carrier protein malonyl acyl carrier protein C acyltransferase decarboxylating | Malonyl-acyl-carrierprotein- + Acetyl-ACP => CO2 + ACP + Acetoacetyl-ACP | cytosol_0 | 2.3.1.179, 2.3.1.180, 2.3.1.41 | COBRAProtein234 | -
(3R)-3-Hydroxybutanoyl-[acyl-carrier protein]:NADP+ oxidoreductase | NADP + (R)-3-Hydroxybutanoyl-[acyl-carrier protein] <=> NADPH + Acetoacetyl-ACP | cytosol_0 | 1.1.1.100, 2.3.1.85, 2.3.1.86 | COBRAProtein297 or COBRAProtein265 | -
hexanoyl acyl carrier protein malonyl acyl carrier protein C acyltransferase decarboxylating | H+ + Malonyl-acyl-carrierprotein- + Hexanoyl-ACP => CO2 + ACP + 3-oxooctanoyl-acp | cytosol_0 | 2.3.1.179, 2.3.1.180, 2.3.1.41 | COBRAProtein234 | -
(3R)-3-Hydroxyoctanoyl-[acyl-carrier-protein]:NADP+ oxidoreductase | NADP + (R)-3-Hydroxyoctanoyl-[acyl-carrier protein] <=> H+ + NADPH + 3-oxooctanoyl-acp | cytosol_0 | 1.1.1.100, 2.3.1.85, 2.3.1.86 | COBRAProtein297 or COBRAProtein265 | -
FabH | Acetyl-CoA + Malonyl-acyl-carrierprotein- => CoA + CO2 + Acetoacetyl-ACP | cytosol_0 | 2.3.1.180 | COBRAProtein292 | -
Decanoyl acyl carrier protein malonyl acyl carrier protein C acyltransferase decarboxylating | Malonyl-acyl-carrierprotein- + Decanoyl-ACP => CO2 + ACP + 3-oxododecanoyl-acp | cytosol_0 | 2.3.1.179, 2.3.1.180, 2.3.1.41 | COBRAProtein234 | -
(3R)-3-Hydroxydodecanoyl-[acyl-carrier-protein]:NADP+ oxidoreductase | NADP + D-3-Hydroxydodecanoyl-[acp] <=> NADPH + 3-oxododecanoyl-acp | cytosol_0 | 1.1.1.100, 2.3.1.85, 2.3.1.86 | COBRAProtein297 or COBRAProtein265 | -
dodecanoyl acyl carrier protein malonyl acyl carrier protein C acyltransferase decarboxylating | Malonyl-acyl-carrierprotein- + Dodecanoyl-ACP => CO2 + ACP + 3-oxotetradecanoyl-acp | cytosol_0 | 2.3.1.179, 2.3.1.180, 2.3.1.41 | COBRAProtein234 | -
3R 3 Hydroxytetradecanoyl acyl carrier protein NADP plus oxidoreductase | NADP + HMA <=> NADPH + 3-oxotetradecanoyl-acp | cytosol_0 | 1.1.1.100, 2.3.1.85, 2.3.1.86 | COBRAProtein297 or COBRAProtein265 | -
Tetradecanoyl acyl carrier protein malonyl acyl carrier protein C acyltransferase decarboxylating | Myristoyl-ACP + Malonyl-acyl-carrierprotein- => CO2 + ACP + 3-oxohexadecanoyl-acp | cytosol_0 | 2.3.1.179, 2.3.1.180, 2.3.1.41 | COBRAProtein234 | -
(3R)-3-Hydroxypalmitoyl-[acyl-carrier-protein]:NADP+ oxidoreductase | NADP + R-3-hydroxypalmitoyl-acyl-carrierprotein- <=> NADPH + 3-oxohexadecanoyl-acp | cytosol_0 | 1.1.1.100, 2.3.1.85, 2.3.1.86 | COBRAProtein297 or COBRAProtein265 | -
(3R)-3-Hydroxybutanoyl-[acyl-carrier-protein] hydro-lyase | (R)-3-Hydroxybutanoyl-[acyl-carrier protein] <=> H2O + But-2-enoyl-[acyl-carrier protein] | cytosol_0 | 4.2.1.58 | COBRAProtein207 | -
Butyryl acyl carrier protein malonyl CoA C acyltransferasedecarboxylating oxoacyl and enoyl reducing | 2 H+ + NADH + But-2-enoyl-[acyl-carrier protein] => Butyryl-ACP + NAD | cytosol_0 | 1.3.1.9, 2.3.1.86 | COBRAProtein273 | -
(3R)-3-Hydroxypalmitoyl-[acyl-carrier-protein] hydro-lyase | HMA <=> H2O + (2E)-Tetradecenoyl-[acp] | cytosol_0 | 2.3.1.85, 2.3.1.86, 4.2.1.59 | COBRAProtein207 | -
Tetradecanoyl acyl carrier protein malonyl CoA C acyltransferasedecarboxylating oxoacyl and enoyl reducing | 2 H+ + NADH + (2E)-Tetradecenoyl-[acp] => Myristoyl-ACP + NAD | cytosol_0 | 1.3.1.9, 2.3.1.86 | COBRAProtein273 | -
Decanoyl acyl carrier protein malonyl CoA C acyltransferasedecarboxylating oxoacyl and enoyl reducing | 2 H+ + NADH + (2E)-Decenoyl-[acp] => NAD + Decanoyl-ACP | cytosol_0 | 1.3.1.9, 2.3.1.86 | COBRAProtein273 | -
(3R)-3-Hydroxybutanoyl-[acyl-carrier-protein] hydro-lyase | D-3-Hydroxyhexanoyl-[acp] <=> H2O + (2E)-Hexenoyl-[acp] | cytosol_0 | 2.3.1.85, 2.3.1.86, 4.2.1.58 | COBRAProtein207 | -
Hexanoyl acyl carrier protein malonyl CoA C acyltransferasedecarboxylating oxoacyl and enoyl reducing | H+ + NADH + (2E)-Hexenoyl-[acp] => NAD + Hexanoyl-ACP | cytosol_0 | 1.3.1.9, 2.3.1.86 | COBRAProtein273 | -
Palmitate:CoA ligase (AMP-forming) | CoA + ATP + Palmitate => PPi + H+ + AMP + Palmitoyl-CoA | cytosol_0 | 6.2.1.3 | COBRAProtein133 or COBRAProtein134 | -
(3R)-3-Hydroxybutanoyl-[acyl-carrier-protein] hydro-lyase | D-3-Hydroxydodecanoyl-[acp] <=> H2O + (2E)-Dodecenoyl-[acp] | cytosol_0 | 2.3.1.85, 2.3.1.86, 4.2.1.58 | COBRAProtein207 | -
Dodecanoyl acyl carrier protein malonyl CoA C acyltransferasedecarboxylating oxoacyl and enoyl reducing | 2 H+ + NADH + (2E)-Dodecenoyl-[acp] => NAD + Dodecanoyl-ACP | cytosol_0 | 1.3.1.9, 2.3.1.86 | COBRAProtein273 | -
Acetyl-CoA:carbon-dioxide ligase (ADP-forming) | Acetyl-CoA + ATP + H2CO3 => H+ + ADP + Phosphate + Malonyl-CoA | cytosol_0 | 6.4.1.2 | COBRAProtein47 or COBRAProtein264 or COBRAProtein317 or COBRAProtein316 or COBRAProtein264 | -
Hexadecanoyl acyl carrier protein malonyl CoA C acyltransferasedecarboxylating oxoacyl and enoyl reducing | H+ + NADH + (2E)-Hexadecenoyl-[acp] => NAD + hexadecanoyl-acp | cytosol_0 | 1.3.1.9, 2.3.1.86 | COBRAProtein273 | -

Subsystem: Fatty acid biosynthesis